One subsystem of Rhodopirellula_europaea_6C_1 (AuReMe/HoloInteract), a genome-scale metabolic model of Rhodopirellula europaea 6C: 5 reactions and 4 genes.
The model file names no subsystems; reactions are grouped by the subsystem or pathway that their identifiers have in BiGG, VMH, KEGG or MetaCyc, so a group may be only a fragment of its pathway.

1. RXN-19378
   XXFG xyloglucan oligosaccharide + H2O => XXLG xyloglucan oligosaccharide + L-fucopyranose  (cytosol)
   Genes: (BSI__Clin_U_DA1__k141_554_50) or (BSI__Clin_U_DA1__k141_129098_176) or (BSI__Clin_U_DA1__k141_189456_133)

2. xyloglucan XXLG oligosaccharide β-galactosidase
   XXLG xyloglucan oligosaccharide + H2O => XXXG xyloglucan oligosaccharide + Galactose  (cytosol)
   Genes: BSI__Clin_U_DA1__k141_184977_22

3. RXN-19379
   XLFG xyloglucan oligosaccharide + H2O => XLLG xyloglucan oligosaccharide + L-fucopyranose  (cytosol)
   Genes: (BSI__Clin_U_DA1__k141_554_50) or (BSI__Clin_U_DA1__k141_129098_176) or (BSI__Clin_U_DA1__k141_189456_133)

4. xyloglucan XLLG oligosaccharide β-galactosidase
   XLLG xyloglucan oligosaccharide + 2 H2O => XXXG xyloglucan oligosaccharide + 2 Galactose  (cytosol)
   Genes: BSI__Clin_U_DA1__k141_184977_22

5. xyloglucan XLXG oligosaccharide β-galactosidase
   XLXG xyloglucan oligosaccharide + H2O => XXXG xyloglucan oligosaccharide + Galactose  (cytosol)
   Genes: BSI__Clin_U_DA1__k141_184977_22

Subsystem: xyloglucan degradation II (exoglucanase)